Fructose and mannose metabolism in an organism or community that the file does not name
Subsystem of SRR9220208.asm1 (Gibbons-Lab/2021_microbiome_course_data), a genome-scale metabolic model of an organism or community that the file does not name. It holds 7 reactions and 7 genes.
The model file names no subsystems; reactions are grouped by the subsystem or pathway that their identifiers have in BiGG, VMH, KEGG or MetaCyc, so a group may be only a fragment of its pathway.

1. A6PAG
   ATP + D-Galactose -> ADP + D-Galactose 6-phosphate + H+  (cytosol)
   Genes: k141_44_17

2. A6PAG2
   ATP + Beta D-Galactose -> ADP + D-Galactose 6-phosphate + H+  (cytosol)
   Genes: k141_44_17

3. CD6P
   CTP + D-Fructose 6-phosphate -> CDP + D-Fructose 1,6-bisphosphate + H+  (cytosol)
   Genes: k141_7_48

4. D Fructose 1 phosphate D glyceraldehyde 3 phosphate lyase, EC 4.1.2.13
   D-Fructose 1-phosphate <-> Dihydroxyacetone phosphate + D-Glyceraldehyde  (cytosol)
   Genes: k141_68_20 or k141_86_5

5. ID6P
   D-Fructose 6-phosphate + ITP -> D-Fructose 1,6-bisphosphate + H+ + IDP  (cytosol)
   Genes: k141_7_48

6. Mannose 1 phosphate guanylyltransferase, EC 2.7.7.13
   GTP + H+ + D-Mannose 1-phosphate -> GDP-D-mannose + Diphosphate  (cytosol)
   Genes: k141_56_39 or k141_75_12 or k141_82_111

7. UTP:D-fructose-6-phosphate 1-phosphotransferase EC:2.7.1.11
   D-Fructose 6-phosphate + UTP -> D-Fructose 1,6-bisphosphate + H+ + UDP  (cytosol)
   Genes: k141_7_48